Transport in Saccharomyces cerevisiae S288C (part 26 of 40)
Subsystem of modelSCE_PH20 (edkerk/pcSecYeastSpecies), a genome-scale metabolic model of Saccharomyces cerevisiae S288C. It holds 9745 reactions and 290 genes.
The model file names no subsystems; reactions are grouped by the subsystem or pathway that their identifiers have in BiGG, VMH, KEGG or MetaCyc, so a group may be only a fragment of its pathway.

6281. r_1168_2_fwd_complex_formation
   YLL015W_folding [vacuolar membrane] => r_1168_2_fwd_complex [cytoplasm]

6282. r_1168_2_rvs_complex_formation
   YLL015W_folding [vacuolar membrane] => r_1168_2_rvs_complex [cytoplasm]

6283. YLL028W_Post_translation_PSTA_sec_BIP_NEFS_complex
   15 H2O [cytoplasm] + 15 ATP [cytoplasm] + YLL028W_translocate_3 [cytoplasm] => 15 H+ [cytoplasm] + 15 phosphate [cytoplasm] + 15 ADP [cytoplasm] + YLL028W [endoplasmic reticulum]

6284. YLL028W_Survaliancecplx formation of misfoled protein_Yos9p_Hrd1p_Hrd3p
   8 Ubiquitin_for_Transfer [cytoplasm] + YLL028W_misf_G5 [endoplasmic reticulum] => 8 Ubiquitin [cytoplasm] + YLL028W_misf_G6 [cytoplasm]

6285. YLL028W_COPII_common_ERGLA_Sec12p_Sar1p_Sec23p_Sec24p_Erv29p COPII formation
   YLL028W_COP_coated [endoplasmic reticulum] => YLL028W_COP_coated [cytoplasm]

6286. YLL028W_COPII_common_ERGLA_Ypt1p_Uso1p_bug1p_Bet3p_Bet5p_Trs20p_Trs23p_Trs31p_Trs33p COPII fusion
   H2O [cytoplasm] + GTP [cytoplasm] + YLL028W_COP_coated [cytoplasm] => H+ [cytoplasm] + phosphate [cytoplasm] + GDP [cytoplasm] + YLL028W [Golgi]

6287. YLL028W mature LDSV Arf1p Sec3p Sec5p Sec6p Sec8p Sec10p Sec15p Exo70p Exo84p Sec4p Chc1p Clc1p
   H2O [cytoplasm] + GTP [cytoplasm] + YLL028W_mature [Golgi] => H+ [cytoplasm] + phosphate [cytoplasm] + GDP [cytoplasm] + YLL028W_folding [cell envelope]

6288. r_1251_1_fwd_complex_formation
   YLL028W_folding [cell envelope] => r_1251_1_fwd_complex [cytoplasm]

6289. r_1251_1_rvs_complex_formation
   YLL028W_folding [cell envelope] => r_1251_1_rvs_complex [cytoplasm]

6290. r_1252_1_fwd_complex_formation
   YLL028W_folding [cell envelope] => r_1252_1_fwd_complex [cytoplasm]

6291. r_1252_1_rvs_complex_formation
   YLL028W_folding [cell envelope] => r_1252_1_rvs_complex [cytoplasm]

6292. r_1260_4_fwd_complex_formation
   YLL028W_folding [cell envelope] => r_1260_4_fwd_complex [cytoplasm]

6293. r_1260_4_rvs_complex_formation
   YLL028W_folding [cell envelope] => r_1260_4_rvs_complex [cytoplasm]

6294. r_1261_1_fwd_complex_formation
   YLL028W_folding [cell envelope] => r_1261_1_fwd_complex [cytoplasm]

6295. r_1261_1_rvs_complex_formation
   YLL028W_folding [cell envelope] => r_1261_1_rvs_complex [cytoplasm]

6296. r_1262_2_fwd_complex_formation
   YLL028W_folding [cell envelope] => r_1262_2_fwd_complex [cytoplasm]

6297. r_1262_2_rvs_complex_formation
   YLL028W_folding [cell envelope] => r_1262_2_rvs_complex [cytoplasm]

6298. r_1263_2_fwd_complex_formation
   YLL028W_folding [cell envelope] => r_1263_2_fwd_complex [cytoplasm]

6299. r_1263_2_rvs_complex_formation
   YLL028W_folding [cell envelope] => r_1263_2_rvs_complex [cytoplasm]

6300. YLL031C_Post_translation_PSTB_sec_Get1_Get2_complex
   YLL031C_translocate_2 [cytoplasm] => YLL031C [endoplasmic reticulum]

6301. YLL031C_GPI_removes the acyl chain from the inositol_Bst1p
   YLL031C_GPI_G1 [endoplasmic reticulum] => palmitate [endoplasmic reticulum membrane] + YLL031C_GPI_G2 [endoplasmic reticulum]

6302. YLL031C GPI G6 M9 ERADM sec Sbh1p Sss1p Ssh1p Cdc48p Ubx2p Ufd1p Npl4p complex
   8 Ubiquitin_for_Transfer [cytoplasm] + YLL031C_GPI_G6_M9_misf_G5 [endoplasmic reticulum] => 8 Ubiquitin [cytoplasm] + YLL031C_GPI_G6_M9_misf_G6 [cytoplasm]

6303. YLL031C GPI G6 M9 ERAD sec Dsk2p Rad23p Png1p Uba1p complex
   YLL031C_GPI_G6_M9_misf_G6 [cytoplasm] => 20 N-acetyl-alpha-D-glucosamine 1-phosphate [cytoplasm] + 70 D-mannose [endoplasmic reticulum] + YLL031C_misfolding [cytoplasm]

6304. YLL031C_GPI_G6_M8_COPII_GPI_ERGLB_Sec13p_Sec31p_Sec16p_Sed4p_Sec5p_Sec17p COPII formation
   YLL031C_GPI_G6_M8_GPI_G1_COP [endoplasmic reticulum] => YLL031C_GPI_G6_M8_GPI_G2_COP [cytoplasm]

6305. YLL031C_GPI_G6_M8_COPII_GPI_ERGLB_Ypt1p_Uso1p_bug1p_Bet3p_Bet5p_Trs20p_Trs23p_Trs31p_Trs33p COPII fusion
   H2O [cytoplasm] + GTP [cytoplasm] + YLL031C_GPI_G6_M8_GPI_G2_COP [cytoplasm] => H+ [cytoplasm] + phosphate [cytoplasm] + GDP [cytoplasm] + YLL031C_GPI_G6_M8 [Golgi]

6306. YLL031C GPI G6 M8 GNG G4 mature GLER COPI formation Arf1p Gea1p Gea2p Rer1p Erd2p Cop1p Sec26p Sec27p Sec21p Ret2p Sec28p Ret3p
   2 H2O [cytoplasm] + 2 GTP [cytoplasm] + YLL031C_GPI_G6_M8_GNG_G4_mature [Golgi] => 2 H+ [cytoplasm] + 2 phosphate [cytoplasm] + 2 GDP [cytoplasm] + YLL031C_GPI_G6_M8_GNG_G4_mature_COPI_G1 [cytoplasm]

6307. YLL031C GPI G6 M8 GNG G4 mature GLER COPI uncoating and fission Rer1p Ret2p Cop1p Sec27p Sec21p Bet1p
   YLL031C_GPI_G6_M8_GNG_G4_mature_COPI_G1 [cytoplasm] => YLL031C_mature [endoplasmic reticulum]

6308. YLL031C_GPI_G6_M8_GNG_G4_mature_GLER3_final demand
   YLL031C_mature [endoplasmic reticulum] => YLL031C_folding [endoplasmic reticulum membrane]

6309. r_0523_2_fwd_complex_formation
   YLL031C_folding [endoplasmic reticulum membrane] => r_0523_2_fwd_complex [cytoplasm]

6310. r_0523_2_rvs_complex_formation
   YLL031C_folding [endoplasmic reticulum membrane] => r_0523_2_rvs_complex [cytoplasm]

6311. r_4709_1_complex_formation
   YLL031C_folding [endoplasmic reticulum membrane] => r_4709_1_complex [cytoplasm]

6312. Importing YLL041C into m
   YLL041C_peptide [cytoplasm] => YLL041C_peptide [mitochondrion]

6313. export YLL041C subunit from m
   YLL041C_subunit [mitochondrion] => YLL041C_subunit [cytoplasm]

6314. YLL043W_Post_translation_PSTA_sec_BIP_NEFS_complex
   17 H2O [cytoplasm] + 17 ATP [cytoplasm] + YLL043W_translocate_3 [cytoplasm] => 17 H+ [cytoplasm] + 17 phosphate [cytoplasm] + 17 ADP [cytoplasm] + YLL043W [endoplasmic reticulum]

6315. YLL043W_Survaliancecplx formation of misfoled protein_Yos9p_Hrd1p_Hrd3p
   8 Ubiquitin_for_Transfer [cytoplasm] + YLL043W_misf_G5 [endoplasmic reticulum] => 8 Ubiquitin [cytoplasm] + YLL043W_misf_G6 [cytoplasm]

6316. YLL043W_COPII_common_ERGLA_Sec12p_Sar1p_Sec23p_Sec24p_Erv29p COPII formation
   YLL043W_COP_coated [endoplasmic reticulum] => YLL043W_COP_coated [cytoplasm]

6317. YLL043W_COPII_common_ERGLA_Ypt1p_Uso1p_bug1p_Bet3p_Bet5p_Trs20p_Trs23p_Trs31p_Trs33p COPII fusion
   H2O [cytoplasm] + GTP [cytoplasm] + YLL043W_COP_coated [cytoplasm] => H+ [cytoplasm] + phosphate [cytoplasm] + GDP [cytoplasm] + YLL043W [Golgi]

6318. YLL043W mature LDSV Arf1p Sec3p Sec5p Sec6p Sec8p Sec10p Sec15p Exo70p Exo84p Sec4p Chc1p Clc1p
   H2O [cytoplasm] + GTP [cytoplasm] + YLL043W_mature [Golgi] => H+ [cytoplasm] + phosphate [cytoplasm] + GDP [cytoplasm] + YLL043W_folding [cell envelope]

6319. r_1172_2_complex_formation
   YLL043W_folding [cell envelope] => r_1172_2_complex [cytoplasm]

6320. r_2105_2_fwd_complex_formation
   YLL043W_folding [cell envelope] => r_2105_2_fwd_complex [cytoplasm]

6321. r_2105_2_rvs_complex_formation
   YLL043W_folding [cell envelope] => r_2105_2_rvs_complex [cytoplasm]

6322. YLL048C_Post_translation_PSTA_sec_BIP_NEFS_complex
   42 H2O [cytoplasm] + 42 ATP [cytoplasm] + YLL048C_translocate_3 [cytoplasm] => 42 H+ [cytoplasm] + 42 phosphate [cytoplasm] + 42 ADP [cytoplasm] + YLL048C [endoplasmic reticulum]

6323. YLL048C_M9_Survaliancecplx formation of misfoled protein_Yos9p_Hrd1p_Hrd3p
   8 Ubiquitin_for_Transfer [cytoplasm] + YLL048C_M9_misf_G5 [endoplasmic reticulum] => 8 Ubiquitin [cytoplasm] + YLL048C_M9_misf_G6 [cytoplasm]

6324. YLL048C M9 ERAD sec Dsk2p Rad23p Png1p Uba1p complex
   YLL048C_M9_misf_G6 [cytoplasm] => 4 N-acetyl-alpha-D-glucosamine 1-phosphate [cytoplasm] + 14 D-mannose [endoplasmic reticulum] + YLL048C_misfolding [cytoplasm]

6325. YLL048C_M8_COPII_common_ERGLA_Sec12p_Sar1p_Sec23p_Sec24p_Erv29p COPII formation
   YLL048C_M8_COP_coated [endoplasmic reticulum] => YLL048C_M8_COP_coated [cytoplasm]

6326. YLL048C_M8_COPII_common_ERGLA_Ypt1p_Uso1p_bug1p_Bet3p_Bet5p_Trs20p_Trs23p_Trs31p_Trs33p COPII fusion
   H2O [cytoplasm] + GTP [cytoplasm] + YLL048C_M8_COP_coated [cytoplasm] => H+ [cytoplasm] + phosphate [cytoplasm] + GDP [cytoplasm] + YLL048C_M8 [Golgi]

6327. YLL048C M8 GNG G4 mature CPYI Gga1p Gga2p Arf1p Apl4p Apl2p Apm1p Aps1p Chc1p Clc1p Pep12p Vps45p Vps5p Swa2p
   4 H2O [cytoplasm] + 4 GTP [cytoplasm] + YLL048C_M8_GNG_G4_mature [Golgi] => 4 H+ [cytoplasm] + 4 phosphate [cytoplasm] + 4 GDP [cytoplasm] + YLL048C_M8_GNG_G4_mature_CPY_G1 [vacuole]

6328. YLL048C M8 GNG G4 mature CPYII Vps4p Vps27p Apl6p Aps3p Apm3p Apl5p Vam3p
   H2O [cytoplasm] + ATP [cytoplasm] + YLL048C_M8_GNG_G4_mature_CPY_G1 [vacuole] => H+ [cytoplasm] + phosphate [cytoplasm] + ADP [cytoplasm] + YLL048C_folding [vacuole]

6329. r_1028_complex_formation
   YLL048C_folding [vacuole] => r_1028_complex [cytoplasm]

6330. YLL051C Signal peptidase
   H2O [cytoplasm] + YLL051C_translocate_3 [cytoplasm] => YLL051C [endoplasmic reticulum] + YLL051C_sp [endoplasmic reticulum]

6331. YLL051C_export sp to cytosol
   YLL051C_sp [endoplasmic reticulum] => YLL051C_sp [cytoplasm]

6332. YLL051C_M9_Survaliancecplx formation of misfoled protein_Yos9p_Hrd1p_Hrd3p
   8 Ubiquitin_for_Transfer [cytoplasm] + YLL051C_M9_misf_G5 [endoplasmic reticulum] => 8 Ubiquitin [cytoplasm] + YLL051C_M9_misf_G6 [cytoplasm]

6333. YLL051C M9 ERAD sec Dsk2p Rad23p Png1p Uba1p complex
   YLL051C_M9_misf_G6 [cytoplasm] => 6 N-acetyl-alpha-D-glucosamine 1-phosphate [cytoplasm] + 21 D-mannose [endoplasmic reticulum] + YLL051C_misfolding [cytoplasm]

6334. YLL051C_M8_COPII_common_ERGLA_Sec12p_Sar1p_Sec23p_Sec24p_Erv29p COPII formation
   YLL051C_M8_COP_coated [endoplasmic reticulum] => YLL051C_M8_COP_coated [cytoplasm]

6335. YLL051C_M8_COPII_common_ERGLA_Ypt1p_Uso1p_bug1p_Bet3p_Bet5p_Trs20p_Trs23p_Trs31p_Trs33p COPII fusion
   H2O [cytoplasm] + GTP [cytoplasm] + YLL051C_M8_COP_coated [cytoplasm] => H+ [cytoplasm] + phosphate [cytoplasm] + GDP [cytoplasm] + YLL051C_M8 [Golgi]

6336. YLL051C M8 GNG G4 mature LDSV Arf1p Sec3p Sec5p Sec6p Sec8p Sec10p Sec15p Exo70p Exo84p Sec4p Chc1p Clc1p
   H2O [cytoplasm] + GTP [cytoplasm] + YLL051C_M8_GNG_G4_mature [Golgi] => H+ [cytoplasm] + phosphate [cytoplasm] + GDP [cytoplasm] + YLL051C_folding [cell envelope]

6337. r_4276_fwd_complex_formation
   YLL051C_folding [cell envelope] => r_4276_fwd_complex [cytoplasm]

6338. r_4276_rvs_complex_formation
   YLL051C_folding [cell envelope] => r_4276_rvs_complex [cytoplasm]

6339. YLL052C_Post_translation_PSTA_sec_BIP_NEFS_complex
   4 H2O [cytoplasm] + 4 ATP [cytoplasm] + YLL052C_translocate_3 [cytoplasm] => 4 H+ [cytoplasm] + 4 phosphate [cytoplasm] + 4 ADP [cytoplasm] + YLL052C [endoplasmic reticulum]

6340. YLL052C_ERADM_sec_Sbh1p_Sss1p_Ssh1p_Cdc48p_Ubx2p_Ufd1p_Npl4p_complex
   8 Ubiquitin_for_Transfer [cytoplasm] + YLL052C_misf_G5 [endoplasmic reticulum] => 8 Ubiquitin [cytoplasm] + YLL052C_misf_G6 [cytoplasm]

6341. YLL052C_COPII_common_ERGLA_Sec12p_Sar1p_Sec23p_Sec24p_Erv29p COPII formation
   YLL052C_COP_coated [endoplasmic reticulum] => YLL052C_COP_coated [cytoplasm]

6342. YLL052C_COPII_common_ERGLA_Ypt1p_Uso1p_bug1p_Bet3p_Bet5p_Trs20p_Trs23p_Trs31p_Trs33p COPII fusion
   H2O [cytoplasm] + GTP [cytoplasm] + YLL052C_COP_coated [cytoplasm] => H+ [cytoplasm] + phosphate [cytoplasm] + GDP [cytoplasm] + YLL052C [Golgi]

6343. YLL052C mature GLER COPI formation Arf1p Gea1p Gea2p Rer1p Erd2p Cop1p Sec26p Sec27p Sec21p Ret2p Sec28p Ret3p
   2 H2O [cytoplasm] + 2 GTP [cytoplasm] + YLL052C_mature [Golgi] => 2 H+ [cytoplasm] + 2 phosphate [cytoplasm] + 2 GDP [cytoplasm] + YLL052C_mature_COPI_G1 [cytoplasm]

6344. YLL052C mature GLER COPI uncoating and fission Rer1p Ret2p Cop1p Sec27p Sec21p Bet1p
   YLL052C_mature_COPI_G1 [cytoplasm] => YLL052C_mature [endoplasmic reticulum]

6345. YLL052C_mature_GLER3_final demand
   YLL052C_mature [endoplasmic reticulum] => YLL052C_folding [endoplasmic reticulum membrane]

6346. r_1277_1_fwd_complex_formation
   YLL052C_folding [endoplasmic reticulum membrane] => r_1277_1_fwd_complex [cytoplasm]

6347. r_1277_1_rvs_complex_formation
   YLL052C_folding [endoplasmic reticulum membrane] => r_1277_1_rvs_complex [cytoplasm]

6348. r_2094_1_fwd_complex_formation
   YLL052C_folding [endoplasmic reticulum membrane] => r_2094_1_fwd_complex [cytoplasm]

6349. r_2094_1_rvs_complex_formation
   YLL052C_folding [endoplasmic reticulum membrane] => r_2094_1_rvs_complex [cytoplasm]

6350. r_3526_1_fwd_complex_formation
   YLL052C_folding [endoplasmic reticulum membrane] => r_3526_1_fwd_complex [cytoplasm]

6351. r_3526_1_rvs_complex_formation
   YLL052C_folding [endoplasmic reticulum membrane] => r_3526_1_rvs_complex [cytoplasm]

6352. r_3604_1_fwd_complex_formation
   YLL052C_folding [endoplasmic reticulum membrane] => r_3604_1_fwd_complex [cytoplasm]

6353. r_3604_1_rvs_complex_formation
   YLL052C_folding [endoplasmic reticulum membrane] => r_3604_1_rvs_complex [cytoplasm]

6354. YLL053C Signal peptidase
   H2O [cytoplasm] + YLL053C_translocate_3 [cytoplasm] => YLL053C [endoplasmic reticulum] + YLL053C_sp [endoplasmic reticulum]

6355. YLL053C_export sp to cytosol
   YLL053C_sp [endoplasmic reticulum] => YLL053C_sp [cytoplasm]

6356. YLL053C_Survaliancecplx formation of misfoled protein_Yos9p_Hrd1p_Hrd3p
   8 Ubiquitin_for_Transfer [cytoplasm] + YLL053C_misf_G5 [endoplasmic reticulum] => 8 Ubiquitin [cytoplasm] + YLL053C_misf_G6 [cytoplasm]

6357. YLL053C_COPII_common_ERGLA_Sec12p_Sar1p_Sec23p_Sec24p_Erv29p COPII formation
   YLL053C_COP_coated [endoplasmic reticulum] => YLL053C_COP_coated [cytoplasm]

6358. YLL053C_COPII_common_ERGLA_Ypt1p_Uso1p_bug1p_Bet3p_Bet5p_Trs20p_Trs23p_Trs31p_Trs33p COPII fusion
   H2O [cytoplasm] + GTP [cytoplasm] + YLL053C_COP_coated [cytoplasm] => H+ [cytoplasm] + phosphate [cytoplasm] + GDP [cytoplasm] + YLL053C [Golgi]

6359. YLL053C mature LDSV Arf1p Sec3p Sec5p Sec6p Sec8p Sec10p Sec15p Exo70p Exo84p Sec4p Chc1p Clc1p
   H2O [cytoplasm] + GTP [cytoplasm] + YLL053C_mature [Golgi] => H+ [cytoplasm] + phosphate [cytoplasm] + GDP [cytoplasm] + YLL053C_folding [cell envelope]

6360. r_3604_2_fwd_complex_formation
   YLL053C_folding [cell envelope] => r_3604_2_fwd_complex [cytoplasm]

6361. r_3604_2_rvs_complex_formation
   YLL053C_folding [cell envelope] => r_3604_2_rvs_complex [cytoplasm]

6362. Importing YLL060C into m
   YLL060C_peptide [cytoplasm] => YLL060C_peptide [mitochondrion]

6363. export YLL060C subunit from m
   YLL060C_subunit [mitochondrion] => YLL060C_subunit [cytoplasm]

6364. YLL061W_Post_translation_PSTA_sec_BIP_NEFS_complex
   15 H2O [cytoplasm] + 15 ATP [cytoplasm] + YLL061W_translocate_3 [cytoplasm] => 15 H+ [cytoplasm] + 15 phosphate [cytoplasm] + 15 ADP [cytoplasm] + YLL061W [endoplasmic reticulum]

6365. YLL061W_Survaliancecplx formation of misfoled protein_Yos9p_Hrd1p_Hrd3p
   8 Ubiquitin_for_Transfer [cytoplasm] + YLL061W_misf_G5 [endoplasmic reticulum] => 8 Ubiquitin [cytoplasm] + YLL061W_misf_G6 [cytoplasm]

6366. YLL061W_COPII_common_ERGLA_Sec12p_Sar1p_Sec23p_Sec24p_Erv29p COPII formation
   YLL061W_COP_coated [endoplasmic reticulum] => YLL061W_COP_coated [cytoplasm]

6367. YLL061W_COPII_common_ERGLA_Ypt1p_Uso1p_bug1p_Bet3p_Bet5p_Trs20p_Trs23p_Trs31p_Trs33p COPII fusion
   H2O [cytoplasm] + GTP [cytoplasm] + YLL061W_COP_coated [cytoplasm] => H+ [cytoplasm] + phosphate [cytoplasm] + GDP [cytoplasm] + YLL061W [Golgi]

6368. YLL061W mature LDSV Arf1p Sec3p Sec5p Sec6p Sec8p Sec10p Sec15p Exo70p Exo84p Sec4p Chc1p Clc1p
   H2O [cytoplasm] + GTP [cytoplasm] + YLL061W_mature [Golgi] => H+ [cytoplasm] + phosphate [cytoplasm] + GDP [cytoplasm] + YLL061W_folding [cell envelope]

6369. r_1257_complex_formation
   YLL061W_folding [cell envelope] => r_1257_complex [cytoplasm]

6370. YLR020C Signal peptidase
   H2O [cytoplasm] + YLR020C_translocate_3 [cytoplasm] => YLR020C [endoplasmic reticulum] + YLR020C_sp [endoplasmic reticulum]

6371. YLR020C_export sp to cytosol
   YLR020C_sp [endoplasmic reticulum] => YLR020C_sp [cytoplasm]

6372. YLR020C_Survaliancecplx formation of misfoled protein_Yos9p_Hrd1p_Hrd3p
   8 Ubiquitin_for_Transfer [cytoplasm] + YLR020C_misf_G5 [endoplasmic reticulum] => 8 Ubiquitin [cytoplasm] + YLR020C_misf_G6 [cytoplasm]

6373. YLR020C_COPII_common_ERGLA_Sec12p_Sar1p_Sec23p_Sec24p_Erv29p COPII formation
   YLR020C_COP_coated [endoplasmic reticulum] => YLR020C_COP_coated [cytoplasm]

6374. YLR020C_COPII_common_ERGLA_Ypt1p_Uso1p_bug1p_Bet3p_Bet5p_Trs20p_Trs23p_Trs31p_Trs33p COPII fusion
   H2O [cytoplasm] + GTP [cytoplasm] + YLR020C_COP_coated [cytoplasm] => H+ [cytoplasm] + phosphate [cytoplasm] + GDP [cytoplasm] + YLR020C [Golgi]

6375. YLR020C mature LDSV Arf1p Sec3p Sec5p Sec6p Sec8p Sec10p Sec15p Exo70p Exo84p Sec4p Chc1p Clc1p
   H2O [cytoplasm] + GTP [cytoplasm] + YLR020C_mature [Golgi] => H+ [cytoplasm] + phosphate [cytoplasm] + GDP [cytoplasm] + YLR020C_folding [cell envelope]

6376. r_3262_complex_formation
   YLR020C_folding [cell envelope] => r_3262_complex [cytoplasm]

6377. r_3263_complex_formation
   YLR020C_folding [cell envelope] => r_3263_complex [cytoplasm]

6378. YLR038C_Post_translation_PSTA_sec_BIP_NEFS_complex
   2 H2O [cytoplasm] + 2 ATP [cytoplasm] + YLR038C_translocate_3 [cytoplasm] => 2 H+ [cytoplasm] + 2 phosphate [cytoplasm] + 2 ADP [cytoplasm] + YLR038C [endoplasmic reticulum]

6379. YLR038C_DSB_Survaliancecplx formation of misfoled protein_Yos9p_Hrd1p_Hrd3p
   8 Ubiquitin_for_Transfer [cytoplasm] + YLR038C_DSB_misf_G5 [endoplasmic reticulum] => 8 Ubiquitin [cytoplasm] + YLR038C_DSB_misf_G6 [cytoplasm]

6380. YLR038C_DSB_COPII_common_ERGLA_Sec12p_Sar1p_Sec23p_Sec24p_Erv29p COPII formation
   YLR038C_DSB_COP_coated [endoplasmic reticulum] => YLR038C_DSB_COP_coated [cytoplasm]

6381. YLR038C_DSB_COPII_common_ERGLA_Ypt1p_Uso1p_bug1p_Bet3p_Bet5p_Trs20p_Trs23p_Trs31p_Trs33p COPII fusion
   H2O [cytoplasm] + GTP [cytoplasm] + YLR038C_DSB_COP_coated [cytoplasm] => H+ [cytoplasm] + phosphate [cytoplasm] + GDP [cytoplasm] + YLR038C_DSB [Golgi]

6382. YLR038C DSB mature transportFromGolgiToOthercompartment
   YLR038C_DSB_mature [Golgi] => YLR038C_folding [mitochondrion]

6383. YLR043C_Post_translation_PSTA_sec_BIP_NEFS_complex
   3 H2O [cytoplasm] + 3 ATP [cytoplasm] + YLR043C_translocate_3 [cytoplasm] => 3 H+ [cytoplasm] + 3 phosphate [cytoplasm] + 3 ADP [cytoplasm] + YLR043C [endoplasmic reticulum]

6384. YLR043C_DSB_Survaliancecplx formation of misfoled protein_Yos9p_Hrd1p_Hrd3p
   8 Ubiquitin_for_Transfer [cytoplasm] + YLR043C_DSB_misf_G5 [endoplasmic reticulum] => 8 Ubiquitin [cytoplasm] + YLR043C_DSB_misf_G6 [cytoplasm]

6385. YLR043C_DSB_COPII_common_ERGLA_Sec12p_Sar1p_Sec23p_Sec24p_Erv29p COPII formation
   YLR043C_DSB_COP_coated [endoplasmic reticulum] => YLR043C_DSB_COP_coated [cytoplasm]

6386. YLR043C_DSB_COPII_common_ERGLA_Ypt1p_Uso1p_bug1p_Bet3p_Bet5p_Trs20p_Trs23p_Trs31p_Trs33p COPII fusion
   H2O [cytoplasm] + GTP [cytoplasm] + YLR043C_DSB_COP_coated [cytoplasm] => H+ [cytoplasm] + phosphate [cytoplasm] + GDP [cytoplasm] + YLR043C_DSB [Golgi]

6387. YLR043C DSB mature transportFromGolgiToOthercompartment
   YLR043C_DSB_mature [Golgi] => YLR043C_folding [Golgi membrane]

6388. r_0552_2_complex_formation
   YLR043C_folding [Golgi membrane] + 2 YLR109W_folding [cytoplasm] => r_0552_2_complex [cytoplasm]

6389. r_0883_2_complex_formation
   YLR043C_folding [Golgi membrane] + 2 YPR167C_folding [cytoplasm] => r_0883_2_complex [cytoplasm]

6390. YLR047C_Post_translation_PSTA_sec_BIP_NEFS_complex
   17 H2O [cytoplasm] + 17 ATP [cytoplasm] + YLR047C_translocate_3 [cytoplasm] => 17 H+ [cytoplasm] + 17 phosphate [cytoplasm] + 17 ADP [cytoplasm] + YLR047C [endoplasmic reticulum]

6391. YLR047C_M9_Survaliancecplx formation of misfoled protein_Yos9p_Hrd1p_Hrd3p
   8 Ubiquitin_for_Transfer [cytoplasm] + YLR047C_M9_misf_G5 [endoplasmic reticulum] => 8 Ubiquitin [cytoplasm] + YLR047C_M9_misf_G6 [cytoplasm]

6392. YLR047C M9 ERAD sec Dsk2p Rad23p Png1p Uba1p complex
   YLR047C_M9_misf_G6 [cytoplasm] => 6 N-acetyl-alpha-D-glucosamine 1-phosphate [cytoplasm] + 21 D-mannose [endoplasmic reticulum] + YLR047C_misfolding [cytoplasm]

6393. YLR047C_M8_COPII_common_ERGLA_Sec12p_Sar1p_Sec23p_Sec24p_Erv29p COPII formation
   YLR047C_M8_COP_coated [endoplasmic reticulum] => YLR047C_M8_COP_coated [cytoplasm]

6394. YLR047C_M8_COPII_common_ERGLA_Ypt1p_Uso1p_bug1p_Bet3p_Bet5p_Trs20p_Trs23p_Trs31p_Trs33p COPII fusion
   H2O [cytoplasm] + GTP [cytoplasm] + YLR047C_M8_COP_coated [cytoplasm] => H+ [cytoplasm] + phosphate [cytoplasm] + GDP [cytoplasm] + YLR047C_M8 [Golgi]

6395. YLR047C M8 GNG G4 mature CPYI Gga1p Gga2p Arf1p Apl4p Apl2p Apm1p Aps1p Chc1p Clc1p Pep12p Vps45p Vps5p Swa2p
   4 H2O [cytoplasm] + 4 GTP [cytoplasm] + YLR047C_M8_GNG_G4_mature [Golgi] => 4 H+ [cytoplasm] + 4 phosphate [cytoplasm] + 4 GDP [cytoplasm] + YLR047C_M8_GNG_G4_mature_CPY_G1 [vacuole]

6396. YLR047C M8 GNG G4 mature CPYII Vps4p Vps27p Apl6p Aps3p Apm3p Apl5p Vam3p
   H2O [cytoplasm] + ATP [cytoplasm] + YLR047C_M8_GNG_G4_mature_CPY_G1 [vacuole] => H+ [cytoplasm] + phosphate [cytoplasm] + ADP [cytoplasm] + YLR047C_folding [vacuole]

6397. r_4275_1_fwd_complex_formation
   YLR047C_folding [vacuole] => r_4275_1_fwd_complex [cytoplasm]

6398. r_4275_1_rvs_complex_formation
   YLR047C_folding [vacuole] => r_4275_1_rvs_complex [cytoplasm]

6399. YLR056W_Post_translation_PSTA_sec_BIP_NEFS_complex
   9 H2O [cytoplasm] + 9 ATP [cytoplasm] + YLR056W_translocate_3 [cytoplasm] => 9 H+ [cytoplasm] + 9 phosphate [cytoplasm] + 9 ADP [cytoplasm] + YLR056W [endoplasmic reticulum]

6400. YLR056W_ERADM_sec_Sbh1p_Sss1p_Ssh1p_Cdc48p_Ubx2p_Ufd1p_Npl4p_complex
   8 Ubiquitin_for_Transfer [cytoplasm] + YLR056W_misf_G5 [endoplasmic reticulum] => 8 Ubiquitin [cytoplasm] + YLR056W_misf_G6 [cytoplasm]

6401. YLR056W_COPII_common_ERGLA_Sec12p_Sar1p_Sec23p_Sec24p_Erv29p COPII formation
   YLR056W_COP_coated [endoplasmic reticulum] => YLR056W_COP_coated [cytoplasm]

6402. YLR056W_COPII_common_ERGLA_Ypt1p_Uso1p_bug1p_Bet3p_Bet5p_Trs20p_Trs23p_Trs31p_Trs33p COPII fusion
   H2O [cytoplasm] + GTP [cytoplasm] + YLR056W_COP_coated [cytoplasm] => H+ [cytoplasm] + phosphate [cytoplasm] + GDP [cytoplasm] + YLR056W [Golgi]

6403. YLR056W mature GLER COPI formation Arf1p Gea1p Gea2p Rer1p Erd2p Cop1p Sec26p Sec27p Sec21p Ret2p Sec28p Ret3p
   2 H2O [cytoplasm] + 2 GTP [cytoplasm] + YLR056W_mature [Golgi] => 2 H+ [cytoplasm] + 2 phosphate [cytoplasm] + 2 GDP [cytoplasm] + YLR056W_mature_COPI_G1 [cytoplasm]

6404. YLR056W mature GLER COPI uncoating and fission Rer1p Ret2p Cop1p Sec27p Sec21p Bet1p
   YLR056W_mature_COPI_G1 [cytoplasm] => YLR056W_mature [endoplasmic reticulum]

6405. YLR056W_mature_GLER3_final demand
   YLR056W_mature [endoplasmic reticulum] => YLR056W_folding [endoplasmic reticulum membrane]

6406. r_0242_complex_formation
   YLR056W_folding [endoplasmic reticulum membrane] => r_0242_complex [cytoplasm]

6407. YLR057W Signal peptidase
   H2O [cytoplasm] + YLR057W_translocate_3 [cytoplasm] => YLR057W [endoplasmic reticulum] + YLR057W_sp [endoplasmic reticulum]

6408. YLR057W_export sp to cytosol
   YLR057W_sp [endoplasmic reticulum] => YLR057W_sp [cytoplasm]

6409. YLR057W_DSB_M9_Survaliancecplx formation of misfoled protein_Yos9p_Hrd1p_Hrd3p
   8 Ubiquitin_for_Transfer [cytoplasm] + YLR057W_DSB_M9_misf_G5 [endoplasmic reticulum] => 8 Ubiquitin [cytoplasm] + YLR057W_DSB_M9_misf_G6 [cytoplasm]

6410. YLR057W DSB M9 ERAD sec Dsk2p Rad23p Png1p Uba1p complex
   YLR057W_DSB_M9_misf_G6 [cytoplasm] => 2 N-acetyl-alpha-D-glucosamine 1-phosphate [cytoplasm] + 7 D-mannose [endoplasmic reticulum] + YLR057W_misfolding [cytoplasm]

6411. YLR057W_DSB_M8_COPII_common_ERGLA_Sec12p_Sar1p_Sec23p_Sec24p_Erv29p COPII formation
   YLR057W_DSB_M8_COP_coated [endoplasmic reticulum] => YLR057W_DSB_M8_COP_coated [cytoplasm]

6412. YLR057W_DSB_M8_COPII_common_ERGLA_Ypt1p_Uso1p_bug1p_Bet3p_Bet5p_Trs20p_Trs23p_Trs31p_Trs33p COPII fusion
   H2O [cytoplasm] + GTP [cytoplasm] + YLR057W_DSB_M8_COP_coated [cytoplasm] => H+ [cytoplasm] + phosphate [cytoplasm] + GDP [cytoplasm] + YLR057W_DSB_M8 [Golgi]

6413. YLR057W DSB M8 GNG G4 mature transportFromGolgiToOthercompartment
   YLR057W_DSB_M8_GNG_G4_mature [Golgi] => YLR057W_folding [Golgi membrane]

6414. r_4271_2_fwd_complex_formation
   YLR057W_folding [Golgi membrane] => r_4271_2_fwd_complex [cytoplasm]

6415. r_4271_2_rvs_complex_formation
   YLR057W_folding [Golgi membrane] => r_4271_2_rvs_complex [cytoplasm]

6416. r_4272_2_fwd_complex_formation
   YLR057W_folding [Golgi membrane] => r_4272_2_fwd_complex [cytoplasm]

6417. r_4272_2_rvs_complex_formation
   YLR057W_folding [Golgi membrane] => r_4272_2_rvs_complex [cytoplasm]

6418. YLR081W_Post_translation_PSTA_sec_BIP_NEFS_complex
   14 H2O [cytoplasm] + 14 ATP [cytoplasm] + YLR081W_translocate_3 [cytoplasm] => 14 H+ [cytoplasm] + 14 phosphate [cytoplasm] + 14 ADP [cytoplasm] + YLR081W [endoplasmic reticulum]

6419. YLR081W_Survaliancecplx formation of misfoled protein_Yos9p_Hrd1p_Hrd3p
   8 Ubiquitin_for_Transfer [cytoplasm] + YLR081W_misf_G5 [endoplasmic reticulum] => 8 Ubiquitin [cytoplasm] + YLR081W_misf_G6 [cytoplasm]

6420. YLR081W_COPII_common_ERGLA_Sec12p_Sar1p_Sec23p_Sec24p_Erv29p COPII formation
   YLR081W_COP_coated [endoplasmic reticulum] => YLR081W_COP_coated [cytoplasm]

6421. YLR081W_COPII_common_ERGLA_Ypt1p_Uso1p_bug1p_Bet3p_Bet5p_Trs20p_Trs23p_Trs31p_Trs33p COPII fusion
   H2O [cytoplasm] + GTP [cytoplasm] + YLR081W_COP_coated [cytoplasm] => H+ [cytoplasm] + phosphate [cytoplasm] + GDP [cytoplasm] + YLR081W [Golgi]

6422. YLR081W mature LDSV Arf1p Sec3p Sec5p Sec6p Sec8p Sec10p Sec15p Exo70p Exo84p Sec4p Chc1p Clc1p
   H2O [cytoplasm] + GTP [cytoplasm] + YLR081W_mature [Golgi] => H+ [cytoplasm] + phosphate [cytoplasm] + GDP [cytoplasm] + YLR081W_folding [cell envelope]

6423. r_1135_4_complex_formation
   YLR081W_folding [cell envelope] => r_1135_4_complex [cytoplasm]

6424. r_1166_16_complex_formation
   YLR081W_folding [cell envelope] => r_1166_16_complex [cytoplasm]

6425. Importing YLR089C into m
   YLR089C_peptide [cytoplasm] => YLR089C_peptide [mitochondrion]

6426. export YLR089C subunit from m
   YLR089C_subunit [mitochondrion] => YLR089C_subunit [cytoplasm]

6427. YLR092W_Post_translation_PSTA_sec_BIP_NEFS_complex
   22 H2O [cytoplasm] + 22 ATP [cytoplasm] + YLR092W_translocate_3 [cytoplasm] => 22 H+ [cytoplasm] + 22 phosphate [cytoplasm] + 22 ADP [cytoplasm] + YLR092W [endoplasmic reticulum]

6428. YLR092W_Survaliancecplx formation of misfoled protein_Yos9p_Hrd1p_Hrd3p
   8 Ubiquitin_for_Transfer [cytoplasm] + YLR092W_misf_G5 [endoplasmic reticulum] => 8 Ubiquitin [cytoplasm] + YLR092W_misf_G6 [cytoplasm]

6429. YLR092W_COPII_common_ERGLA_Sec12p_Sar1p_Sec23p_Sec24p_Erv29p COPII formation
   YLR092W_COP_coated [endoplasmic reticulum] => YLR092W_COP_coated [cytoplasm]

6430. YLR092W_COPII_common_ERGLA_Ypt1p_Uso1p_bug1p_Bet3p_Bet5p_Trs20p_Trs23p_Trs31p_Trs33p COPII fusion
   H2O [cytoplasm] + GTP [cytoplasm] + YLR092W_COP_coated [cytoplasm] => H+ [cytoplasm] + phosphate [cytoplasm] + GDP [cytoplasm] + YLR092W [Golgi]

6431. YLR092W mature LDSV Arf1p Sec3p Sec5p Sec6p Sec8p Sec10p Sec15p Exo70p Exo84p Sec4p Chc1p Clc1p
   H2O [cytoplasm] + GTP [cytoplasm] + YLR092W_mature [Golgi] => H+ [cytoplasm] + phosphate [cytoplasm] + GDP [cytoplasm] + YLR092W_folding [cell envelope]

6432. r_1266_2_complex_formation
   YLR092W_folding [cell envelope] => r_1266_2_complex [cytoplasm]

6433. YLR100W_Post_translation_PSTA_sec_BIP_NEFS_complex
   9 H2O [cytoplasm] + 9 ATP [cytoplasm] + YLR100W_translocate_3 [cytoplasm] => 9 H+ [cytoplasm] + 9 phosphate [cytoplasm] + 9 ADP [cytoplasm] + YLR100W [endoplasmic reticulum]

6434. YLR100W_Survaliancecplx formation of misfoled protein_Yos9p_Hrd1p_Hrd3p
   8 Ubiquitin_for_Transfer [cytoplasm] + YLR100W_misf_G5 [endoplasmic reticulum] => 8 Ubiquitin [cytoplasm] + YLR100W_misf_G6 [cytoplasm]

6435. YLR100W_COPII_common_ERGLA_Sec12p_Sar1p_Sec23p_Sec24p_Erv29p COPII formation
   YLR100W_COP_coated [endoplasmic reticulum] => YLR100W_COP_coated [cytoplasm]

6436. YLR100W_COPII_common_ERGLA_Ypt1p_Uso1p_bug1p_Bet3p_Bet5p_Trs20p_Trs23p_Trs31p_Trs33p COPII fusion
   H2O [cytoplasm] + GTP [cytoplasm] + YLR100W_COP_coated [cytoplasm] => H+ [cytoplasm] + phosphate [cytoplasm] + GDP [cytoplasm] + YLR100W [Golgi]

6437. YLR100W mature GLER COPI formation Arf1p Gea1p Gea2p Rer1p Erd2p Cop1p Sec26p Sec27p Sec21p Ret2p Sec28p Ret3p
   2 H2O [cytoplasm] + 2 GTP [cytoplasm] + YLR100W_mature [Golgi] => 2 H+ [cytoplasm] + 2 phosphate [cytoplasm] + 2 GDP [cytoplasm] + YLR100W_mature_COPI_G1 [cytoplasm]

6438. YLR100W mature GLER COPI uncoating and fission Rer1p Ret2p Cop1p Sec27p Sec21p Bet1p
   YLR100W_mature_COPI_G1 [cytoplasm] => YLR100W_mature [endoplasmic reticulum]

6439. YLR100W_mature_GLER3_final demand
   YLR100W_mature [endoplasmic reticulum] => YLR100W_folding [endoplasmic reticulum membrane]

6440. r_0236_complex_formation
   YLR100W_folding [endoplasmic reticulum membrane] => r_0236_complex [cytoplasm]

6441. r_0237_complex_formation
   YLR100W_folding [endoplasmic reticulum membrane] => r_0237_complex [cytoplasm]

6442. YLR109W_Post_translation_PSTA_sec_BIP_NEFS_complex
   4 H2O [cytoplasm] + 4 ATP [cytoplasm] + YLR109W_translocate_3 [cytoplasm] => 4 H+ [cytoplasm] + 4 phosphate [cytoplasm] + 4 ADP [cytoplasm] + YLR109W [endoplasmic reticulum]

6443. YLR109W_DSB_Survaliancecplx formation of misfoled protein_Yos9p_Hrd1p_Hrd3p
   8 Ubiquitin_for_Transfer [cytoplasm] + YLR109W_DSB_misf_G5 [endoplasmic reticulum] => 8 Ubiquitin [cytoplasm] + YLR109W_DSB_misf_G6 [cytoplasm]

6444. YLR109W_DSB_COPII_common_ERGLA_Sec12p_Sar1p_Sec23p_Sec24p_Erv29p COPII formation
   YLR109W_DSB_COP_coated [endoplasmic reticulum] => YLR109W_DSB_COP_coated [cytoplasm]

6445. YLR109W_DSB_COPII_common_ERGLA_Ypt1p_Uso1p_bug1p_Bet3p_Bet5p_Trs20p_Trs23p_Trs31p_Trs33p COPII fusion
   H2O [cytoplasm] + GTP [cytoplasm] + YLR109W_DSB_COP_coated [cytoplasm] => H+ [cytoplasm] + phosphate [cytoplasm] + GDP [cytoplasm] + YLR109W_DSB [Golgi]

6446. YLR109W DSB mature transportFromGolgiToOthercompartment
   YLR109W_DSB_mature [Golgi] => YLR109W_folding [cytoplasm]

6447. YLR130C Signal peptidase
   H2O [cytoplasm] + YLR130C_translocate_3 [cytoplasm] => YLR130C [endoplasmic reticulum] + YLR130C_sp [endoplasmic reticulum]

6448. YLR130C_export sp to cytosol
   YLR130C_sp [endoplasmic reticulum] => YLR130C_sp [cytoplasm]

6449. YLR130C_Survaliancecplx formation of misfoled protein_Yos9p_Hrd1p_Hrd3p
   8 Ubiquitin_for_Transfer [cytoplasm] + YLR130C_misf_G5 [endoplasmic reticulum] => 8 Ubiquitin [cytoplasm] + YLR130C_misf_G6 [cytoplasm]

6450. YLR130C_COPII_common_ERGLA_Sec12p_Sar1p_Sec23p_Sec24p_Erv29p COPII formation
   YLR130C_COP_coated [endoplasmic reticulum] => YLR130C_COP_coated [cytoplasm]

6451. YLR130C_COPII_common_ERGLA_Ypt1p_Uso1p_bug1p_Bet3p_Bet5p_Trs20p_Trs23p_Trs31p_Trs33p COPII fusion
   H2O [cytoplasm] + GTP [cytoplasm] + YLR130C_COP_coated [cytoplasm] => H+ [cytoplasm] + phosphate [cytoplasm] + GDP [cytoplasm] + YLR130C [Golgi]

6452. YLR130C mature LDSV Arf1p Sec3p Sec5p Sec6p Sec8p Sec10p Sec15p Exo70p Exo84p Sec4p Chc1p Clc1p
   H2O [cytoplasm] + GTP [cytoplasm] + YLR130C_mature [Golgi] => H+ [cytoplasm] + phosphate [cytoplasm] + GDP [cytoplasm] + YLR130C_folding [cell envelope]

6453. r_4591_2_fwd_complex_formation
   YLR130C_folding [cell envelope] => r_4591_2_fwd_complex [cytoplasm]

6454. r_4591_2_rvs_complex_formation
   YLR130C_folding [cell envelope] => r_4591_2_rvs_complex [cytoplasm]

6455. YLR138W_Post_translation_PSTA_sec_BIP_NEFS_complex
   25 H2O [cytoplasm] + 25 ATP [cytoplasm] + YLR138W_translocate_3 [cytoplasm] => 25 H+ [cytoplasm] + 25 phosphate [cytoplasm] + 25 ADP [cytoplasm] + YLR138W [endoplasmic reticulum]

6456. YLR138W_Survaliancecplx formation of misfoled protein_Yos9p_Hrd1p_Hrd3p
   8 Ubiquitin_for_Transfer [cytoplasm] + YLR138W_misf_G5 [endoplasmic reticulum] => 8 Ubiquitin [cytoplasm] + YLR138W_misf_G6 [cytoplasm]

6457. YLR138W_COPII_common_ERGLA_Sec12p_Sar1p_Sec23p_Sec24p_Erv29p COPII formation
   YLR138W_COP_coated [endoplasmic reticulum] => YLR138W_COP_coated [cytoplasm]

6458. YLR138W_COPII_common_ERGLA_Ypt1p_Uso1p_bug1p_Bet3p_Bet5p_Trs20p_Trs23p_Trs31p_Trs33p COPII fusion
   H2O [cytoplasm] + GTP [cytoplasm] + YLR138W_COP_coated [cytoplasm] => H+ [cytoplasm] + phosphate [cytoplasm] + GDP [cytoplasm] + YLR138W [Golgi]

6459. YLR138W mature LDSV Arf1p Sec3p Sec5p Sec6p Sec8p Sec10p Sec15p Exo70p Exo84p Sec4p Chc1p Clc1p
   H2O [cytoplasm] + GTP [cytoplasm] + YLR138W_mature [Golgi] => H+ [cytoplasm] + phosphate [cytoplasm] + GDP [cytoplasm] + YLR138W_folding [cell envelope]

6460. r_1258_2_fwd_complex_formation
   2 YLR138W_folding [cell envelope] => r_1258_2_fwd_complex [cytoplasm]

6461. r_1258_2_rvs_complex_formation
   2 YLR138W_folding [cell envelope] => r_1258_2_rvs_complex [cytoplasm]

6462. Importing YLR142W into m
   YLR142W_peptide [cytoplasm] => YLR142W_peptide [mitochondrion]

6463. export YLR142W subunit from m
   YLR142W_subunit [mitochondrion] => YLR142W_subunit [cytoplasm]

6464. Importing YLR151C into p
   YLR151C_peptide [cytoplasm] => YLR151C_peptide [peroxisome]

6465. export YLR151C subunit from p
   YLR151C_subunit [peroxisome] => YLR151C_subunit [cytoplasm]

6466. YLR155C Signal peptidase
   H2O [cytoplasm] + YLR155C_translocate_3 [cytoplasm] => YLR155C [endoplasmic reticulum] + YLR155C_sp [endoplasmic reticulum]

6467. YLR155C_export sp to cytosol
   YLR155C_sp [endoplasmic reticulum] => YLR155C_sp [cytoplasm]

6468. YLR155C_M9_Survaliancecplx formation of misfoled protein_Yos9p_Hrd1p_Hrd3p
   8 Ubiquitin_for_Transfer [cytoplasm] + YLR155C_M9_misf_G5 [endoplasmic reticulum] => 8 Ubiquitin [cytoplasm] + YLR155C_M9_misf_G6 [cytoplasm]

6469. YLR155C M9 ERAD sec Dsk2p Rad23p Png1p Uba1p complex
   YLR155C_M9_misf_G6 [cytoplasm] => 6 N-acetyl-alpha-D-glucosamine 1-phosphate [cytoplasm] + 21 D-mannose [endoplasmic reticulum] + YLR155C_misfolding [cytoplasm]

6470. YLR155C_M8_COPII_common_ERGLA_Sec12p_Sar1p_Sec23p_Sec24p_Erv29p COPII formation
   YLR155C_M8_COP_coated [endoplasmic reticulum] => YLR155C_M8_COP_coated [cytoplasm]

6471. YLR155C_M8_COPII_common_ERGLA_Ypt1p_Uso1p_bug1p_Bet3p_Bet5p_Trs20p_Trs23p_Trs31p_Trs33p COPII fusion
   H2O [cytoplasm] + GTP [cytoplasm] + YLR155C_M8_COP_coated [cytoplasm] => H+ [cytoplasm] + phosphate [cytoplasm] + GDP [cytoplasm] + YLR155C_M8 [Golgi]

6472. YLR155C M8 GNG G4 mature HDSVI Arf1p Pep12p Swa2p Chc1p Clc1p Apl4p Apl2p Apm1p Aps1p
   H2O [cytoplasm] + GTP [cytoplasm] + YLR155C_M8_GNG_G4_mature [Golgi] => H+ [cytoplasm] + phosphate [cytoplasm] + GDP [cytoplasm] + YLR155C_M8_GNG_G4_mature [cell envelope]

6473. YLR155C M8 GNG G4 mature HDSVII Vps1p Chc1p Clc1p
   H2O [cytoplasm] + GTP [cytoplasm] + YLR155C_M8_GNG_G4_mature [cell envelope] => H+ [cytoplasm] + phosphate [cytoplasm] + GDP [cytoplasm] + YLR155C_folding [extracellular]

6474. r_0680_1_complex_formation
   YLR155C_folding [extracellular] => r_0680_1_complex [cytoplasm]

6475. YLR157C Signal peptidase
   H2O [cytoplasm] + YLR157C_translocate_3 [cytoplasm] => YLR157C [endoplasmic reticulum] + YLR157C_sp [endoplasmic reticulum]

6476. YLR157C_export sp to cytosol
   YLR157C_sp [endoplasmic reticulum] => YLR157C_sp [cytoplasm]

6477. YLR157C_M9_Survaliancecplx formation of misfoled protein_Yos9p_Hrd1p_Hrd3p
   8 Ubiquitin_for_Transfer [cytoplasm] + YLR157C_M9_misf_G5 [endoplasmic reticulum] => 8 Ubiquitin [cytoplasm] + YLR157C_M9_misf_G6 [cytoplasm]

6478. YLR157C M9 ERAD sec Dsk2p Rad23p Png1p Uba1p complex
   YLR157C_M9_misf_G6 [cytoplasm] => 6 N-acetyl-alpha-D-glucosamine 1-phosphate [cytoplasm] + 21 D-mannose [endoplasmic reticulum] + YLR157C_misfolding [cytoplasm]

6479. YLR157C_M8_COPII_common_ERGLA_Sec12p_Sar1p_Sec23p_Sec24p_Erv29p COPII formation
   YLR157C_M8_COP_coated [endoplasmic reticulum] => YLR157C_M8_COP_coated [cytoplasm]

6480. YLR157C_M8_COPII_common_ERGLA_Ypt1p_Uso1p_bug1p_Bet3p_Bet5p_Trs20p_Trs23p_Trs31p_Trs33p COPII fusion
   H2O [cytoplasm] + GTP [cytoplasm] + YLR157C_M8_COP_coated [cytoplasm] => H+ [cytoplasm] + phosphate [cytoplasm] + GDP [cytoplasm] + YLR157C_M8 [Golgi]

6481. YLR157C M8 GNG G4 mature HDSVI Arf1p Pep12p Swa2p Chc1p Clc1p Apl4p Apl2p Apm1p Aps1p
   H2O [cytoplasm] + GTP [cytoplasm] + YLR157C_M8_GNG_G4_mature [Golgi] => H+ [cytoplasm] + phosphate [cytoplasm] + GDP [cytoplasm] + YLR157C_M8_GNG_G4_mature [cell envelope]

6482. YLR157C M8 GNG G4 mature HDSVII Vps1p Chc1p Clc1p
   H2O [cytoplasm] + GTP [cytoplasm] + YLR157C_M8_GNG_G4_mature [cell envelope] => H+ [cytoplasm] + phosphate [cytoplasm] + GDP [cytoplasm] + YLR157C_folding [extracellular]

6483. r_0680_2_complex_formation
   YLR157C_folding [extracellular] => r_0680_2_complex [cytoplasm]

6484. YLR158C Signal peptidase
   H2O [cytoplasm] + YLR158C_translocate_3 [cytoplasm] => YLR158C [endoplasmic reticulum] + YLR158C_sp [endoplasmic reticulum]

6485. YLR158C_export sp to cytosol
   YLR158C_sp [endoplasmic reticulum] => YLR158C_sp [cytoplasm]

6486. YLR158C_M9_Survaliancecplx formation of misfoled protein_Yos9p_Hrd1p_Hrd3p
   8 Ubiquitin_for_Transfer [cytoplasm] + YLR158C_M9_misf_G5 [endoplasmic reticulum] => 8 Ubiquitin [cytoplasm] + YLR158C_M9_misf_G6 [cytoplasm]

6487. YLR158C M9 ERAD sec Dsk2p Rad23p Png1p Uba1p complex
   YLR158C_M9_misf_G6 [cytoplasm] => 6 N-acetyl-alpha-D-glucosamine 1-phosphate [cytoplasm] + 21 D-mannose [endoplasmic reticulum] + YLR158C_misfolding [cytoplasm]

6488. YLR158C_M8_COPII_common_ERGLA_Sec12p_Sar1p_Sec23p_Sec24p_Erv29p COPII formation
   YLR158C_M8_COP_coated [endoplasmic reticulum] => YLR158C_M8_COP_coated [cytoplasm]

6489. YLR158C_M8_COPII_common_ERGLA_Ypt1p_Uso1p_bug1p_Bet3p_Bet5p_Trs20p_Trs23p_Trs31p_Trs33p COPII fusion
   H2O [cytoplasm] + GTP [cytoplasm] + YLR158C_M8_COP_coated [cytoplasm] => H+ [cytoplasm] + phosphate [cytoplasm] + GDP [cytoplasm] + YLR158C_M8 [Golgi]

6490. YLR158C M8 GNG G4 mature HDSVI Arf1p Pep12p Swa2p Chc1p Clc1p Apl4p Apl2p Apm1p Aps1p
   H2O [cytoplasm] + GTP [cytoplasm] + YLR158C_M8_GNG_G4_mature [Golgi] => H+ [cytoplasm] + phosphate [cytoplasm] + GDP [cytoplasm] + YLR158C_M8_GNG_G4_mature [cell envelope]